Transport [c, g] in Saccharomyces cerevisiae S288C
Subsystem of Model Exported from COBRA Toolbox (hongzhonglu/yeast_GEM_multi_omics_analysis), a genome-scale metabolic model of Saccharomyces cerevisiae S288C. It holds 12 reactions and 1 gene.

1. GDP transport (r_1801)
   GDP (s_0740) ⇌ GDP (s_0739)  (cytoplasm)

2. H+ diffusion (r_1826)
   H+ (s_0794) ⇌ H+ (s_0797)  (cytoplasm)

3. water diffusion (r_2095)
   H2O (s_0803) ⇌ H2O (s_0806)  (cytoplasm)

4. ceramide transport (r_4051)
   ceramide backbone (s_3721) → ceramide backbone (s_3722)  (cytoplasm)
   Note: pseudo-reaction part of the SLIMEr formalism (PR #112); units in mg/gDWh

5. inositol phosphomannosylinositol phosphoceramide transport (r_4052)
   inositol phosphomannosylinositol phosphoceramide backbone (s_0859) → inositol phosphomannosylinositol phosphoceramide backbone (s_3723)  (cytoplasm)
   Note: pseudo-reaction part of the SLIMEr formalism (PR #112); units in mg/gDWh

6. inositol-P-ceramide transport (r_4053)
   inositol-P-ceramide backbone (s_0892) → inositol-P-ceramide backbone (s_3724)  (cytoplasm)
   Note: pseudo-reaction part of the SLIMEr formalism (PR #112); units in mg/gDWh

7. mannosylinositol phosphorylceramide transport (r_4054)
   mannosylinositol phosphorylceramide backbone (s_1114) → mannosylinositol phosphorylceramide backbone (s_3725)  (cytoplasm)
   Note: pseudo-reaction part of the SLIMEr formalism (PR #112); units in mg/gDWh

8. Calcium-transporting ATPase 2 (EC 3.6.3.8) (Golgi Ca(2+)-ATPase) (r_4238)
   H2O + Ca(2+) + ATP → H+ + phosphate + Ca(2+) + ADP  (cytoplasm)
   Genes: PMR1 [YGL167C]
   Note: added after new annotation (PR #142)

9. phosphate transport (r_4607)
   phosphate (s_1322) ⇌ phosphate (s_1325)  (cytoplasm)

10. UDP transport (r_4609)
   UDP (s_1538) ⇌ UDP (s_1539)  (cytoplasm)
   Note: added after Gapfilling (PR #185); unknown transporter

11. UMP transport (r_4611)
   UMP (s_1545) ⇌ UMP (s_1546)  (cytoplasm)

12. UDP-N-acetyl-alpha-D-glucosamine transport (r_4628)
   UDP-N-acetyl-alpha-D-glucosamine (s_1544) ⇌ UDP-N-acetyl-alpha-D-glucosamine (s_4025)  (cytoplasm)